# Cardiolipin Biosynthesis CL(16:1(9Z)/18:1(9Z)/20:3(5Z,8Z,11Z)/20:3(5Z,8Z,11Z)) (SMP0084138, PW085156)

Organism: Caenorhabditis elegans
Category: Metabolite Pathway / Metabolic

## Summary
Cardiolipin (CL) is an important component of the inner mitochondrial membrane where it constitutes about 20% of the total lipid composition. It is essential for the optimal function of numerous enzymes that are involved in mitochondrial energy metabolism (Wikipedia). Cardiolipin biosynthesis occurs mainly in the mitochondria, but there also exists an alternative synthesis route for CDP-diacylglycerol that takes place in the endoplasmic reticulum. This second route may supplement this pathway. All membrane-localized enzymes are coloured dark green in the image. First, dihydroxyacetone phosphate (or glycerone phosphate) from glycolysis is used by the cytosolic enzyme glycerol-3-phosphate dehydrogenase [NAD(+)] to synthesize sn-glycerol 3-phosphate. Second, the mitochondrial outer membrane enzyme glycerol-3-phosphate acyltransferase esterifies an acyl-group to the sn-1 position of sn-glycerol 3-phosphate to form 1-acyl-sn-glycerol 3-phosphate (lysophosphatidic acid or LPA). Third, the enzyme 1-acyl-sn-glycerol-3-phosphate acyltransferase converts LPA into phosphatidic acid (PA or 1,2-diacyl-sn-glycerol 3-phosphate) by esterifying an acyl-group to the sn-2 position of the glycerol backbone. PA is then transferred to the inner mitochondrial membrane to continue cardiolipin synthesis. Fourth, magnesium-dependent phosphatidate cytidylyltransferase catalyzes the conversion of PA into CDP-diacylglycerol. Fifth, CDP-diacylglycerol--glycerol-3-phosphate 3-phosphatidyltransferase synthesizes phosphatidylglycerophosphate (PGP). Sixth, phosphatidylglycerophosphatase and protein-tyrosine phosphatase dephosphorylates PGP to form phosphatidylglycerol (PG). Last, cardiolipin synthase catalyzes the synthesis of cardiolipin by transferring a phosphatidyl group from a second CDP-diacylglycerol to PG.

## Proteins
Probable glycerol-3-phosphate dehydrogenase 2 (gpdh-2, P34517); Probable cardiolipin synthase (CMP-forming) (crls-1, O01916); Uncharacterized protein (F13D11.3, Q19388); CDP-diacylglycerol--glycerol-3-phosphate 3-phosphatidyltransferase (pgs-1, Q9BL79); Phosphatidate cytidylyltransferase (cdgs-1, P53439); Putative 1-acyl-sn-glycerol-3-phosphate acyltransferase acl-1 (acl-1, Q93841); Probable glycerol-3-phosphate acyltransferase, mitochondrial (acl-6, Q22949)

## Metabolites
CDP-DG(16:1(9Z)/18:1(9Z)); CDP-DG(20:3(5Z,8Z,11Z)/20:3(5Z,8Z,11Z)); CL(16:1(9Z)/18:1(9Z)/20:3(5Z,8Z,11Z)/20:3(5Z,8Z,11Z)); Coenzyme A; Cytidine monophosphate; Cytidine triphosphate; Dihydroxyacetone phosphate; Glycerol 3-phosphate; Hydrogen Ion; LPA(16:1(9Z)/0:0); NAD; NADH; Oleoyl-CoA; PA(16:1(9Z)/18:1(9Z)); PG(16:1(9Z)/18:1(9Z)); PGP(16:1(9Z)/18:1(9Z)); Palmitoleyl-CoA; Phosphate; Pyrophosphate; Water

## Steps
1. NADH + Dihydroxyacetone phosphate + Hydrogen Ion => NAD + Glycerol 3-phosphate; enzyme: Glycerol-3-phosphate dehydrogenase [NAD(+)], cytoplasmic (gpdh-2)
2. Palmitoleyl-CoA + Glycerol 3-phosphate => Coenzyme A + LPA(16:1(9Z)/0:0); enzyme: Probable glycerol-3-phosphate acyltransferase, mitochondrial (acl-6)
3. LPA(16:1(9Z)/0:0) + Oleoyl-CoA => Coenzyme A + PA(16:1(9Z)/18:1(9Z)); enzyme: Putative 1-acyl-sn-glycerol-3-phosphate acyltransferase acl-1 (acl-1)
4. Transport: PA(16:1(9Z)/18:1(9Z)) [Mitochondrial Outer Membrane] => PA(16:1(9Z)/18:1(9Z)) [Mitochondrial Inner Membrane]
5. PA(16:1(9Z)/18:1(9Z)) + Cytidine triphosphate => Pyrophosphate + CDP-DG(16:1(9Z)/18:1(9Z)); enzyme: Phosphatidate cytidylyltransferase (cdgs-1); EC 2.7.7.41
6. Glycerol 3-phosphate + CDP-DG(16:1(9Z)/18:1(9Z)) => Cytidine monophosphate + PGP(16:1(9Z)/18:1(9Z)); enzyme: CDP-diacylglycerol--glycerol-3-phosphate 3-phosphatidyltransferase (pgs-1); EC 2.7.8.5
7. Water + PGP(16:1(9Z)/18:1(9Z)) => PG(16:1(9Z)/18:1(9Z)) + Phosphate; enzyme: Uncharacterized protein (F13D11.3)
8. PG(16:1(9Z)/18:1(9Z)) + CDP-DG(20:3(5Z,8Z,11Z)/20:3(5Z,8Z,11Z)) => Cytidine monophosphate + CL(16:1(9Z)/18:1(9Z)/20:3(5Z,8Z,11Z)/20:3(5Z,8Z,11Z)); enzyme: Probable cardiolipin synthase (CMP-forming) (crls-1)

## Linked pathways
Glycolysis via Dihydroxyacetone phosphate

## References
PMID 22409430, PMID 28978773, PMID 26121959, PMID 7906398, PMID 9851916, PMID 24449268